One subsystem of Path2Models BMID000000140350, a genome-scale metabolic model of Clavibacter michiganensis subsp. michiganensis (strain NCPPB 382): 2 reactions and 1 gene.
The model assigns no subsystems; reactions are grouped by the KEGG pathway of their KEGG reaction, so a group may be only a fragment of its pathway. Arrows are two-way because the pipeline did not curate directions.

reaction | equation | compartment | EC | gene rule | PMID
4-fluoromuconolactone lactonohydrolase | H2O + 4-Fluoromuconolactone <-> 2 H(+) + maleylacetate + fluoride | intracellular | 3.1.1.45 | CMM_1520 | -
5-fluoromuconolactone lactonohydrolase | H2O + 5-Fluoromuconolactone <-> 2 H(+) + maleylacetate + fluoride | intracellular | 3.1.1.45 | CMM_1520 | -

Subsystem: Fluorobenzoate degradation